Lysine biosynthesis in Fusobacterium varium ATCC 27725
Subsystem of 469618.10 (emmamglass/PATHGENN), a genome-scale metabolic model of Fusobacterium varium ATCC 27725. It holds 11 reactions and 24 genes.
The model file names no subsystems; reactions are grouped by the subsystem or pathway that their identifiers have in BiGG, VMH, KEGG or MetaCyc, so a group may be only a fragment of its pathway.
The model names genes by KEGG entries, such as ful:C4N20_04130. These are probably homologs, not this organism's own genes.

reaction | equation | compartment | EC | gene rule | PMID
Acetyl-L,L-diaminopimelate aminotransferase | 2-Oxoglutarate + N-acetyl-LL-2,6-diaminopimelate ⇌ L-2-Acetamido-6-oxopimelate + L-Glutamate | cytosol | 2.6.1.- | ful:C4N20_04130 | -
2-Aminoadipic Aminotransferase | L-2-Aminoadipate + 2-Oxoglutarate ⇌ 2-Oxoadipate + L-Glutamate | cytosol | 2.6.1.39 | has:Halsa_2304 or ful:C4N20_08565 or fva:FV113G1_10520 or fva:FV113G1_30650 | -
Acetyl-CoA:L-2,3,4,5-tetrahydrodipicolinate N2-acetyltransferase | H2O + Acetyl-CoA + tetrahydrodipicolinate ⇌ L-2-Acetamido-6-oxopimelate + CoA | cytosol | 2.3.1.89 | fva:FV113G1_08670 | -
N-Succinyl-LL-2,6-diaminoheptanedioate amidohydrolase | N-Succinyl-L-2,6-diaminopimelate + H2O ⇌ LL-2,6-Diaminopimelate + Succinate | cytosol | 3.5.1.18 | bcoh:BC6307_06000 or fva:FV113G1_00390 or ful:C4N20_01805 or fva:FV113G1_12630 or bmur:ABE28_002465 or fva:FV113G1_02270 or skl:C7J89_02830 or fva:FV113G1_24720 | -
DAPE | LL-2,6-Diaminopimelate ⇌ meso-2,6-Diaminopimelate | cytosol | 5.1.1.7 | fva:FV113G1_23240 | -
DAP-decarboxylase | H+ + meso-2,6-Diaminopimelate → L-Lysine + CO2 | cytosol | 4.1.1.20 | fva:FV113G1_23260 or caer:CSV91_01285 | -
Udp-N-Acetylmuramoyl-L-Alanyl-D-Glutamate:(L)-Meso-2,6-Diaminoheptanedioate Gamma-Ligase (Adp-Forming) | ATP + meso-2,6-Diaminopimelate + UDP-N-acetylmuramoyl-L-alanyl-D-glutamate → UDP-N-acetylmuramoyl-L-alanyl-D-gamma-glutamyl-meso-2-6-diaminopimelate + ADP + Phosphate + H+ | cytosol | 6.3.2.13 | fva:FV113G1_32540 | -
UDP-N-acetylmuramoyl-L-alanyl-D-glutamyl-meso-2,6-diaminopimeloyl-D-alanyl-D-alanine synthetase | UDP-N-acetylmuramoyl-L-alanyl-D-gamma-glutamyl-meso-2-6-diaminopimelate + ATP + Ala-Ala ⇌ UDP-N-acetylmuramoyl-L-alanyl-D-glutamyl-6-carboxy-L-lysyl-D-alanyl- D-alanine + ADP + Phosphate + H+ | cytosol | 6.3.2.10, 6.3.2.15 | hmo:HM1_1592 or slac:SKTS_14590 or fva:FV113G1_35050 or halk:CUU95_12670 | -
N6-Acetyl-LL-2,6-diaminoheptanedioate amidohydrolase | N-acetyl-LL-2,6-diaminopimelate + H2O ⇌ LL-2,6-Diaminopimelate + Acetate | cytosol | 3.5.1.47 | cdf:CD630_32210 | -
(S)-2,3,4,5-tetrahydropyridine-2,6-dicarboxylate:NAD(P)+ oxidoreductase | tetrahydrodipicolinate + NAD ⇌ Dihydrodipicolinate + NADH + H+ | cytosol | 1.3.1.26 | ful:C4N20_04140 | -
(S)-2,3,4,5-tetrahydropyridine-2,6-dicarboxylate:NAD(P)+ oxidoreductase | NADP + tetrahydrodipicolinate ⇌ NADPH + H+ + Dihydrodipicolinate | cytosol | 1.3.1.26 | ful:C4N20_04140 | -